Pentose and glucuronate interconversions in Homo sapiens
Subsystem of blankName (saracardoso/Metabolic_Models), a genome-scale metabolic model of Homo sapiens. It holds 15 reactions and 13 genes.

1. MAR04592, EC 1.1.1.21
   D-xylose + H+ + NADPH -> NADP+ + xylitol  (cytosol)
   Genes: AKR1B1 or AKR1B10 Closed in the default model.

2. MAR04591, EC 1.1.1.15
   NAD+ + xylitol -> H+ + L-xylulose + NADH  (cytosol)
   Genes: PECR or MECR
   Evidence: PMID 13373783 Closed in the default model.

3. MAR04590, EC 1.1.1.10
   H+ + L-xylulose + NADPH -> NADP+ + xylitol  (cytosol)
   Genes: DCXR
   Evidence: PMID 28341, 4397414, 6821187

4. MAR04593, EC 1.1.1.9
   NAD+ + xylitol -> D-xylulose + H+ + NADH  (cytosol)
   Genes: SORD

5. MAR08342
   H+ + L-xylulose + NADH <-> L-arabitol + NAD+  (cytosol)

6. MAR08353
   3-dehydro-L-gulonate + H+ <-> CO2 + L-xylulose  (cytosol)

7. MAR04595, EC 2.7.1.17
   ADP + D-xylulose-5-phosphate + H+ -> ATP + D-xylulose  (cytosol)
   Genes: XYLB Closed in the default model.

8. MAR08341, EC 1.1.1.21, 1.1.1.2
   H+ + L-arabinose + NADPH -> L-arabitol + NADP+  (cytosol)
   Genes: AKR7A2 or AKR1B1 or AKR1A1

9. MAR08344
   glucuronate + H+ + NADPH <-> L-gulonate + NADP+  (endoplasmic reticulum)
   Genes: AKR1A1

10. MAR08352
   3-dehydro-L-gulonate + H+ + NADH <-> L-gulonate + NAD+  (cytosol)
   Genes: CRYL1

11. MAR06537, EC 1.1.1.2
   glucuronate + H+ + NADPH <-> L-gulonate + NADP+  (cytosol)
   Genes: AKR1A1
   Evidence: PMID 1748675

12. MAR08726
   ATP + D-ribulose -> ADP + H+ + ribulose-5-phosphate  (cytosol)
   Genes: RBKS

13. MAR08727, EC 2.4.1.117
   H2O + UDP-glucuronate -> D-glucuronate 1-phosphate + 2 H+ + UMP  (cytosol)
   Genes: ALG5 Closed in the default model.

14. MAR08728
   D-glucuronate 1-phosphate + H2O -> glucuronate + Pi  (cytosol) Closed in the default model.

15. MAR08729, EC 4.1.1.35
   H2O + UDP-glucuronate -> glucuronate + H+ + UDP  (cytosol)
   Genes: UXS1 Closed in the default model.

Genes: DCXR, PECR, MECR, AKR1B1, AKR1B10, SORD, XYLB, AKR7A2, AKR1A1, CRYL1, RBKS, ALG5, UXS1